One subsystem of EMBL GEMs Peptoniphilus senegalensis JC140 type strain JC140, a genome-scale metabolic model of Peptoniphilus senegalensis JC140 type strain JC140: 20 reactions.
The model file names no subsystems; reactions are grouped by the subsystem or pathway that their identifiers have in BiGG, VMH, KEGG or MetaCyc, so a group may be only a fragment of its pathway.

1. Adenine transport via diffusion (extracellular to periplasm)
   Adenine [extracellular space] <-> Adenine [periplasm]

2. Agmatine transport via diffusion (extracellular to periplasm)
   Agmatine [extracellular space] <-> Agmatine [periplasm]

3. L-arginine transport via diffusion (extracellular to periplasm)
   L-Arginine [extracellular space] <-> L-Arginine [periplasm]

4. Cadmium (Cd+2) transport via diffusion (extracellular to periplasm)
   Cadmium [extracellular space] <-> Cadmium [periplasm]

5. Chloride (Cl-1) transport via diffusion (extracellular to periplasm)
   Chloride [extracellular space] <-> Chloride [periplasm]

6. L-carnitine transport via diffusion (extracellular to periplasm)
   L-Carnitine [extracellular space] <-> L-Carnitine [periplasm]

7. Copper (Cu+2) transport via diffusion (extracellular to periplasm)
   Cu2+ [extracellular space] <-> Cu2+ [periplasm]

8. L-fucose transport via diffusion (extracellular to periplasm)
   L-Fucose [extracellular space] <-> L-Fucose [periplasm]

9. Glycerophoglycerol transport via diffusion (extracellular to periplasm)
   Glycerophosphoglycerol [extracellular space] <-> Glycerophosphoglycerol [periplasm]

10. Gamma-butyrobetaine transport via diffusion (extracellular to periplasm)
   Gamma-butyrobetaine [extracellular space] <-> Gamma-butyrobetaine [periplasm]

11. L-glutamate transport via diffusion (extracellular to periplasm)
   L-Glutamate [extracellular space] <-> L-Glutamate [periplasm]

12. Glutathione transport via diffusion (extracellular to periplasm)
   Reduced glutathione [extracellular space] <-> Reduced glutathione [periplasm]

13. H2O transport via diffusion (extracellular to periplasm)
   H2O [extracellular space] <-> H2O [periplasm]
   Genes: none (spontaneous)

14. Hypoxanthine transport via diffusion (extracellular to periplasm)
   Hypoxanthine [extracellular space] <-> Hypoxanthine [periplasm]

15. L-isoleucine transport via diffusion (extracellular to periplasm)
   L-Isoleucine [extracellular space] <-> L-Isoleucine [periplasm]

16. Potassium transport via diffusion (extracellular to periplasm)
   Potassium [extracellular space] <-> Potassium [periplasm]

17. L-alanyl-L-glutamate transport via diffusion (extracellular to periplasm)
   L-alanine-L-glutamate [extracellular space] <-> L-alanine-L-glutamate [periplasm]

18. L-lysine transport via diffusion (extracellular to periplasm)
   L-Lysine [extracellular space] <-> L-Lysine [periplasm]

19. Ammonia transport via diffusion (extracellular to periplasm)
   Ammonium [extracellular space] <-> Ammonium [periplasm]
   Genes: none (spontaneous)

20. Propanal transport via diffusion (extracellular to periplasm)
   Propanal [extracellular space] <-> Propanal [periplasm]

Subsystem: Transport, Outer Membrane Porin